Transport, solvent extrusion in an organism or community that the file does not name
Subsystem of 939 (emmaatlls/git_repository_emma), a genome-scale metabolic model of an organism or community that the file does not name. It holds 16 reactions and 6 genes.
The model file names no subsystems; reactions are grouped by the subsystem or pathway that their identifiers have in BiGG, VMH, KEGG or MetaCyc, so a group may be only a fragment of its pathway.

1. Ampicilin  transport out via proton antiport TtgABC system  periplasmexternal (APCt6)
   Ampicillin [periplasm] + H+ [periplasm] => Ampicillin [extracellular space] + H+ [cytosol]
   Genes: GFFONJ_03317

2. Chloramphenicol extrusion (CMt2ex)
   Chloramphenicol [cytosol] + H+ [periplasm] => Chloramphenicol [extracellular space] + H+ [cytosol]
   Genes: GFFONJ_03317

3. Formaldehyde extrusion pump (FALDep)
   Formaldehyde [cytosol] + H+ [periplasm] => Formaldehyde [extracellular space] + H+ [cytosol]
   Genes: GFFONJ_02383 and GFFONJ_02669

4. Formaldehyde extrusion  pp (FALDtpp2)
   Formaldehyde [cytosol] + H+ [periplasm] => Formaldehyde [periplasm] + H+ [cytosol]
   Genes: GFFONJ_00170 or GFFONJ_02867

5. Indole 3 acetic acid export  periplasm (IND3ACtpp)
   H+ [periplasm] + Indole 3 acetate [cytosol] => H+ [cytosol] + Indole 3 acetate [periplasm]

6. Indole transport out via proton antiport  cytosolexternal (INDOLEt5)
   H+ [periplasm] + Indole [cytosol] => H+ [cytosol] + Indole [extracellular space]
   Genes: GFFONJ_03317

7. Indole transport out via proton antiport  periplasmexternal (INDOLEt6)
   H+ [periplasm] + Indole [periplasm] => H+ [cytosol] + Indole [extracellular space]
   Genes: GFFONJ_03317

8. M xylene  transport out via proton antiport  cytosolexternal (MXYLt5)
   H+ [periplasm] + M-Xylene [cytosol] => H+ [cytosol] + M-Xylene [extracellular space]
   Genes: GFFONJ_03317

9. M xylene transport out via proton antiport  periplasmexternal (MXYLt6)
   H+ [periplasm] + M-Xylene [periplasm] => H+ [cytosol] + M-Xylene [extracellular space]
   Genes: GFFONJ_03317

10. P xylene  transport out via proton antiport  cytosolexternal (PXYLt5)
   H+ [periplasm] + P-methyltoluene [cytosol] => H+ [cytosol] + P-methyltoluene [extracellular space]
   Genes: GFFONJ_03317

11. P xylene transport out via proton antiport  periplasmexternal (PXYLt6)
   H+ [periplasm] + P-methyltoluene [periplasm] => H+ [cytosol] + P-methyltoluene [extracellular space]
   Genes: GFFONJ_03317

12. Toluene  transport out via proton antiport  cytosolexternal (TOLt5)
   H+ [periplasm] + Toluene [cytosol] => H+ [cytosol] + Toluene [extracellular space]
   Genes: GFFONJ_03317

13. Toluene  transport out via proton antiport  cytosolperiplasm (TOLt7)
   H+ [periplasm] + Toluene [cytosol] => H+ [cytosol] + Toluene [periplasm]
   Genes: GFFONJ_01626

14. Toluene transport out via proton antiport  periplasmexternal (TOLt6)
   H+ [periplasm] + Toluene [periplasm] => H+ [cytosol] + Toluene [extracellular space]
   Genes: GFFONJ_03317

15. Tetracycline transport via TtgABC  system (TTRCYCt5)
   H+ [periplasm] + Tetracycline [cytosol] => H+ [cytosol] + Tetracycline [extracellular space]
   Genes: GFFONJ_03317

16. Tetracycline Efflux  MSF (TTRCYCt7pp)
   H+ [periplasm] + Tetracycline [cytosol] => H+ [cytosol] + Tetracycline [periplasm]
   Genes: GFFONJ_01626

Genes: GFFONJ_03317, GFFONJ_02383, GFFONJ_02669, GFFONJ_00170, GFFONJ_02867, GFFONJ_01626